One subsystem of GCA_000165735.1 (dienerlab/2026_strain_course), a genome-scale metabolic model of an organism or community that the file does not name: 4 reactions and 1 gene.

1. 4-hydroxybenzaldehyde:NAD+ oxidoreductase, EC 1.2.1.28
   H2O + NAD + p-Hydroxybenzaldehyde <=> 2 H+ + NADH + 4-Hydroxybenzoate  (cytosol)
   Genes: GL538212_1_34

2. 4-Hydroxybenzaldehyde:NADP+ oxidoreductase, EC 1.2.1.96
   H2O + NADP + p-Hydroxybenzaldehyde <=> 2 H+ + NADPH + 4-Hydroxybenzoate  (cytosol)
   Genes: GL538212_1_34

3. 3-hydroxybenzaldehyde:NAD+ oxidoreductase, EC 1.2.1.28
   H2O + NAD + 3-Hydroxybenzaldehyde <=> 2 H+ + NADH + 3-Hydroxybenzoate  (cytosol)
   Genes: GL538212_1_34

4. G6PDH1, EC 1.2.1.67
   NAD + D-glucose-6-phosphate => H+ + NADH + 6-phospho-D-glucono-1-5-lactone  (cytosol)
   Genes: GL538212_1_34

Subsystem: 4-hydroxymandelate degradation